Nucleotides in Cupriavidus necator H16
Subsystem of Model Exported from COBRA Toolbox (SBRCNottingham/CnecatorGSM), a genome-scale metabolic model of Cupriavidus necator H16. It holds 6 reactions and 8 genes.
The model file names no subsystems; reactions are grouped by the subsystem or pathway that their identifiers have in BiGG, VMH, KEGG or MetaCyc, so a group may be only a fragment of its pathway.

1. SULFATE-ADENYLYLTRANS-RXN (SULFATE_ADENYLYLTRANS_RXN), EC 2.7.7.4
   ATP + H+ + sulfate <-> adenosine 5'-phosphosulfate + diphosphate  (cytosol)
   Genes: (cysN1 [H16_A2995] and cysD [H16_A2996]) or (cysN2 [H16_B0626] and cysH2 [H16_B0627])

2. CDPKIN-RXN (CDPKIN_RXN), EC 2.7.4.6
   ATP + CDP <-> CTP + ADP  (cytosol)
   Genes: ndk [H16_A2368]

3. DUDPKIN-RXN (DUDPKIN_RXN), EC 2.7.4.6
   ATP + dUDP <-> ADP + dUTP  (cytosol)
   Genes: ndk [H16_A2368]

4. GDPKIN-RXN (GDPKIN_RXN), EC 2.7.4.6
   GDP + ATP -> ADP + GTP  (cytosol)
   Genes: ndk [H16_A2368]

5. GUANYL-KIN-RXN (GUANYL_KIN_RXN), EC 2.7.4.8
   ATP + GMP <-> GDP + ADP  (cytosol)
   Genes: gmk [H16_A0953]

6. RXN-12002 (RXN_12002)
   ATP + UMP <-> ADP + UDP  (cytosol)
   Genes: h16_A2053 [H16_A2053] or cmk [H16_A0797]